NAD de novo biosynthesis III in an organism or community that the file does not name
Subsystem of myb71 (jotech/gapseq), a genome-scale metabolic model of an organism or community that the file does not name. It holds 10 reactions and 5 genes.

- ATP + Nicotinamide ribonucleotide <=> PPi + NAD in the cytosol. ATP:nicotinamide-nucleotide adenylyltransferase (EC 2.7.7.18), encoded by MYb71_1_2370.
- H2O + NAD + L-Aspartate <=> H+ + NH3 + NADH + Oxaloacetate in the cytosol. L-aspartate:NAD+ oxidoreductase (deaminating) (EC 1.4.1.21), encoded by MYb71_2_445.
- H2O + NADP + L-Aspartate <=> H+ + NH3 + NADPH + Oxaloacetate in the cytosol. L-aspartate:NADP+ oxidoreductase (deaminating) (EC 1.4.1.21), encoded by MYb71_2_445.
- NADP + L-Aspartate => 2 H+ + NADPH + Iminoaspartate in the cytosol. L-aspartate:NADP+ oxidoreductase (deaminating) (EC 1.4.1.21), encoded by MYb71_2_445.
- Iminoaspartate + Glycerone-phosphate => 2 H2O + Phosphate + Quinolinate in the cytosol. glycerone phosphate:iminosuccinate alkyltransferase (cyclizing) (EC 2.5.1.72), encoded by MYb71_1_365.
- H+ + PRPP + Quinolinate => PPi + CO2 + Nicotinate ribonucleotide in the cytosol. Nicotinate-nucleotide:pyrophosphate phosphoribosyltransferase (carboxylating) (EC 2.4.2.19), encoded by MYb71_1_367.
- ATP + Nicotinate ribonucleotide <=> PPi + Deamido-NAD in the cytosol. ATP:nicotinamide-nucleotide adenylyltransferase (EC 2.7.7.18), encoded by MYb71_1_2370.
- NH3 + ATP + Deamido-NAD => PPi + 2 H+ + NAD + AMP in the cytosol. deamido-NAD+:ammonia ligase (AMP-forming) (EC 6.3.5.1), encoded by MYb71_1_1421.
- H2O + ATP + L-Glutamine + Deamido-NAD => PPi + 2 H+ + NAD + AMP + L-Glutamate in the cytosol. Deamido-NAD+:L-glutamine amido-ligase (AMP-forming) (EC 6.3.5.1), encoded by MYb71_1_1421.
- NAD + L-Aspartate => 2 H+ + NADH + Iminoaspartate in the cytosol. L-aspartate:NAD+ oxidoreductase (deaminating) (EC 1.4.1.21), encoded by MYb71_2_445.

Genes: MYb71_1_2370, MYb71_1_1421, MYb71_1_367, MYb71_1_365, MYb71_2_445